Transport, Outer Membrane Porin in an organism or community that the file does not name (part 1 of 2)
Subsystem of iM1515_updated (IdunBurgos/SteadierCom-Case-Studies), a genome-scale metabolic model of an organism or community that the file does not name. It holds 276 reactions and 9 genes.
The model file names no subsystems; reactions are grouped by the subsystem or pathway that their identifiers have in BiGG, VMH, KEGG or MetaCyc, so a group may be only a fragment of its pathway.

1. Meso-2,6-Diaminoheptanedioate transport via diffusion (extracellular to periplasm)
   Meso-2,6-Diaminoheptanedioate [extracellular space] <-> Meso-2,6-Diaminoheptanedioate [periplasm]
   Genes: phoE or ompF or ompN or ompC

2. 3-hydroxycinnamic acid transport via diffusion (extracellular to periplasm)
   3-hydroxycinnamic acid [extracellular space] <-> 3-hydroxycinnamic acid [periplasm]
   Genes: phoE or ompF or ompN or ompC

3. 3-(3-hydroxyphenyl)propionate transport via diffusion (extracellular to periplasm)
   3-(3-hydroxy-phenyl)propionate [extracellular space] <-> 3-(3-hydroxy-phenyl)propionate [periplasm]
   Genes: ompF or ompN or ompC or phoE

4. Acetate transport via diffusion (extracellular to periplasm)
   Acetate [extracellular space] <-> Acetate [periplasm]
   Genes: phoE or ompF or ompN or ompC

5. Acetaldehyde transport via diffusion (extracellular to periplasm)
   Acetaldehyde [extracellular space] <-> Acetaldehyde [periplasm]
   Genes: phoE or ompF or ompN or ompC

6. N-acetyl-D-mannosamine transport via diffusion (extracellular to periplasm)
   N-Acetyl-D-mannosamine [extracellular space] <-> N-Acetyl-D-mannosamine [periplasm]
   Genes: ompC or phoE or ompF or ompN

7. N-acetylmuramate transport via diffusion (extracellular to periplasm)
   N-Acetylmuramate [extracellular space] -> N-Acetylmuramate [periplasm]
   Genes: phoE or ompF or ompN or ompC

8. L-glutamate transport via diffusion (extracellular to periplasm)
   L-Glutamate [extracellular space] <-> L-Glutamate [periplasm]
   Genes: phoE or ompF or ompN or ompC

9. Glycine transport via diffusion (extracellular to periplasm)
   Glycine [extracellular space] <-> Glycine [periplasm]
   Genes: phoE or ompF or ompN or ompC

10. Glyceraldehyde transport via diffusion (extracellular to periplasm)
   D-Glyceraldehyde [extracellular space] <-> D-Glyceraldehyde [periplasm]
   Genes: phoE or ompF or ompN or ompC

11. Glycine betaine transport via diffusion (extracellular to periplasm)
   Glycine betaine [extracellular space] <-> Glycine betaine [periplasm]
   Genes: phoE or ompF or ompN or ompC

12. Glycerol transport via diffusion (extracellular to periplasm)
   Glycerol [extracellular space] <-> Glycerol [periplasm]
   Genes: phoE or ompF or ompN or ompC

13. Glycerol-3-phosphate transport via diffusion (extracellular to periplasm)
   Glycerol 3-phosphate [extracellular space] <-> Glycerol 3-phosphate [periplasm]
   Genes: phoE or ompF or ompN or ompC

14. Glycolate transport via diffusion (extracellular to periplasm)
   Glycolate [extracellular space] <-> Glycolate [periplasm]
   Genes: phoE or ompF or ompN or ompC

15. GTP transport via diffusion (extracellular to periplasm)
   GTP [extracellular space] <-> GTP [periplasm]
   Genes: ompN or ompC or phoE or ompF

16. Proton transport via diffusion (extracellular to periplasm)
   H+ [extracellular space] <-> H+ [periplasm]
   Genes: phoE or ompF or ompN or ompC

17. Hydrogen transport via diffusion (extracellular to periplasm)
   Hydrogen [extracellular space] <-> Hydrogen [periplasm]
   Genes: phoE or ompF or ompN or ompC

18. H2O transport via diffusion (extracellular to periplasm)
   H2O [extracellular space] <-> H2O [periplasm]
   Genes: ompL or spontaneous or ompG or ompA or ompC or phoE or ompN or ompF

19. 1,5-Diaminopentane transport via diffusion (extracellular to periplasm)
   1,5-Diaminopentane [extracellular space] <-> 1,5-Diaminopentane [periplasm]
   Genes: phoE or ompF or ompN or ompC

20. (S)-Propane-1,2-diol transport via diffusion (extracellular to periplasm)
   (S)-Propane-1,2-diol [extracellular space] <-> (S)-Propane-1,2-diol [periplasm]
   Genes: phoE or ompF or ompN or ompC

21. 2-dehydro-3-deoxy-D-gluconate transport via diffusion (extracellular to periplasm)
   2-Dehydro-3-deoxy-D-gluconate [extracellular space] <-> 2-Dehydro-3-deoxy-D-gluconate [periplasm]
   Genes: phoE or ompF or ompN or ompC

22. D-galacturonate transport via diffusion (extracellular to periplasm)
   D-Galacturonate [extracellular space] <-> D-Galacturonate [periplasm]
   Genes: phoE or ompF or ompN or ompC

23. D-galactose transport via diffusion (extracellular to periplasm)
   D-Galactose [extracellular space] <-> D-Galactose [periplasm]
   Genes: phoE or ompF or ompN or ompC

24. D-galactarte transport via diffusion (extracellular to periplasm)
   D-Galactarate [extracellular space] <-> D-Galactarate [periplasm]
   Genes: phoE or ompF or ompN or ompC

25. D-galactonate transport via diffusion (extracellular to periplasm)
   D-Galactonate [extracellular space] <-> D-Galactonate [periplasm]
   Genes: phoE or ompF or ompN or ompC

26. Galactitol transport via diffusion (extracellular to periplasm)
   Galactitol [extracellular space] <-> Galactitol [periplasm]
   Genes: phoE or ompF or ompN or ompC

27. D-glucosamine transport via diffusion (extracellular to periplasm)
   D-Glucosamine [extracellular space] <-> D-Glucosamine [periplasm]
   Genes: phoE or ompF or ompN or ompC

28. Gamma-butyrobetaine transport via diffusion (extracellular to periplasm)
   Gamma-butyrobetaine [extracellular space] <-> Gamma-butyrobetaine [periplasm]
   Genes: phoE or ompF or ompN or ompC

29. Indole transport via diffusion (extracellular to periplasm)
   Indole [extracellular space] <-> Indole [periplasm]
   Genes: phoE or ompF or ompN or ompC

30. L-lactate transport via diffusion (extracellular to periplasm)
   L-Lactate [extracellular space] <-> L-Lactate [periplasm]
   Genes: ompF or ompN or ompC or phoE

31. L-histidine transport via diffusion (extracellular to periplasm)
   L-Histidine [extracellular space] <-> L-Histidine [periplasm]
   Genes: phoE or ompF or ompN or ompC

32. Hexanoate transport via diffusion (extracellular to periplasm)
   Hexanoate (n-C6:0) [extracellular space] <-> Hexanoate (n-C6:0) [periplasm]
   Genes: phoE or ompF or ompN or ompC

33. Hypoxanthine transport via diffusion (extracellular to periplasm)
   Hypoxanthine [extracellular space] <-> Hypoxanthine [periplasm]
   Genes: ompC or phoE or ompF or ompN

34. L-idonate transport via diffusion (extracellular to periplasm)
   L-Idonate [extracellular space] <-> L-Idonate [periplasm]
   Genes: phoE or ompF or ompN or ompC

35. L-isoleucine transport via diffusion (extracellular to periplasm)
   L-Isoleucine [extracellular space] <-> L-Isoleucine [periplasm]
   Genes: phoE or ompF or ompN or ompC

36. Inositol transport via diffusion (extracellular to periplasm)
   Myo-Inositol [extracellular space] <-> Myo-Inositol [periplasm]
   Genes: phoE or ompF or ompN or ompC

37. Potassium transport via diffusion (extracellular to periplasm)
   Potassium [extracellular space] <-> Potassium [periplasm]
   Genes: phoE or ompF or ompN or ompC

38. D-glucarate transport via diffusion (extracellular to periplasm)
   D-Glucarate [extracellular space] <-> D-Glucarate [periplasm]
   Genes: phoE or ompF or ompN or ompC

39. D-gluconate transport via diffusion (extracellular to periplasm)
   D-Gluconate [extracellular space] <-> D-Gluconate [periplasm]
   Genes: phoE or ompF or ompN or ompC

40. D-glucuronat transport via diffusion (extracellular to periplasm)
   D-Glucuronate [extracellular space] <-> D-Glucuronate [periplasm]
   Genes: phoE or ompF or ompN or ompC

41. L-glutamine transport via diffusion (extracellular to periplasm)
   L-Glutamine [extracellular space] <-> L-Glutamine [periplasm]
   Genes: ompF or ompN or ompC or phoE

42. Oxygen transport via diffusion (extracellular to periplasm)
   O2 [extracellular space] <-> O2 [periplasm]
   Genes: phoE or ompF or ompN or ompC

43. Octanoate transport via diffusion (extracellular to periplasm)
   Octanoate (n-C8:0) [extracellular space] <-> Octanoate (n-C8:0) [periplasm]
   Genes: phoE or ompF or ompN or ompC

44. D-lactate transport via diffusion (extracellular to periplasm)
   D-Lactate [extracellular space] <-> D-Lactate [periplasm]
   Genes: phoE or ompF or ompN or ompC

45. Ornithine transport via diffusion (extracellular to periplasm)
   Ornithine [extracellular space] <-> Ornithine [periplasm]
   Genes: phoE or ompF or ompN or ompC

46. Fructoselysine transporter via diffusion (extracellular)
   Fructoselysine [extracellular space] <-> Fructoselysine [periplasm]
   Genes: phoE or ompF or ompN or ompC

47. Glucose transport via diffusion (extracellular to periplasm)
   D-Glucose [extracellular space] -> D-Glucose [periplasm]
   Genes: lamB

48. L-aspartate transport via diffusion (extracellular to periplasm)
   L-Aspartate [extracellular space] <-> L-Aspartate [periplasm]
   Genes: phoE or ompF or ompN or ompC

49. L-phenylalanine transport via diffusion (extracellular to periplasm)
   L-Phenylalanine [extracellular space] <-> L-Phenylalanine [periplasm]
   Genes: phoE or ompF or ompN or ompC

50. Phosphate transport via diffusion (extracellular to periplasm)
   Phosphate [extracellular space] <-> Phosphate [periplasm]
   Genes: phoE or ompF or ompN or ompC

51. L-rhamnose transport via diffusion (extracellular to periplasm)
   L-Rhamnose [extracellular space] <-> L-Rhamnose [periplasm]
   Genes: phoE or ompC or ompF or ompN

52. Lactose transport via diffusion (extracellular to periplasm)
   Lactose [extracellular space] <-> Lactose [periplasm]
   Genes: phoE or ompF or ompN or ompC

53. L-leucine transport via diffusion (extracellular to periplasm)
   L-Leucine [extracellular space] <-> L-Leucine [periplasm]
   Genes: phoE or ompF or ompN or ompC

54. L-lysine transport via diffusion (extracellular to periplasm)
   L-Lysine [extracellular space] <-> L-Lysine [periplasm]
   Genes: phoE or ompF or ompN or ompC

55. L-Lyxose transport via diffusion (extracellular to periplasm)
   L-Lyxose [extracellular space] <-> L-Lyxose [periplasm]
   Genes: phoE or ompF or ompN or ompC

56. D-mannose transport via diffusion (extracellular to periplasm)
   D-Mannose [extracellular space] <-> D-Mannose [periplasm]
   Genes: phoE or ompF or ompN or ompC

57. Mannose 6-phosphate transport via diffusion (extracellular to periplasm)
   D-Mannose 6-phosphate [extracellular space] <-> D-Mannose 6-phosphate [periplasm]
   Genes: ompC or phoE or ompF or ompN

58. Melibiose transport via diffusion (extracellular to periplasm)
   Melibiose [extracellular space] <-> Melibiose [periplasm]
   Genes: phoE or ompF or ompN or ompC

59. Dimethyl sulfoxide transport via diffusion (extracellular to periplasm)
   Dimethyl sulfoxide [extracellular space] <-> Dimethyl sulfoxide [periplasm]
   Genes: phoE or ompF or ompN or ompC

60. D-fructose transport via diffusion (extracellular to periplasm)
   D-Fructose [extracellular space] <-> D-Fructose [periplasm]
   Genes: phoE or ompF or ompN or ompC

61. L-fucose transport via diffusion (extracellular to periplasm)
   L-Fucose [extracellular space] <-> L-Fucose [periplasm]
   Genes: phoE or ompF or ompN or ompC

62. Fumarate transport via diffusion (extracellular to periplasm)
   Fumarate [extracellular space] <-> Fumarate [periplasm]
   Genes: phoE or ompF or ompN or ompC

63. Iron (II) transport via diffusion (extracellular to periplasm)
   Fe2+ [extracellular space] <-> Fe2+ [periplasm]
   Genes: ompN or ompC or phoE or ompF

64. NMN transport via diffusion (extracellular to periplasm)
   NMN [extracellular space] <-> NMN [periplasm]
   Genes: phoE or ompF or ompN or ompC

65. Nitrite transport via diffusion (extracellular to periplasm)
   Nitrite [extracellular space] <-> Nitrite [periplasm]
   Genes: phoE or ompF or ompN or ompC

66. 23cAMP transport via diffusion (extracellular to periplasm)
   2',3'-Cyclic AMP [extracellular space] <-> 2',3'-Cyclic AMP [periplasm]
   Genes: phoE or ompF or ompN or ompC

67. 23cCMP transport via diffusion (extracellular to periplasm)
   2',3'-Cyclic CMP [extracellular space] <-> 2',3'-Cyclic CMP [periplasm]
   Genes: phoE or ompF or ompN or ompC

68. 23cUMP transport via diffusion (extracellular to periplasm)
   2',3'-Cyclic UMP [extracellular space] <-> 2',3'-Cyclic UMP [periplasm]
   Genes: phoE or ompF or ompN or ompC

69. 23cGMP transport via diffusion (extracellular to periplasm)
   2',3'-Cyclic GMP [extracellular space] <-> 2',3'-Cyclic GMP [periplasm]
   Genes: phoE or ompF or ompN or ompC

70. 3AMP transport via diffusion (extracellular to periplasm)
   3 AMP [extracellular space] <-> 3 AMP [periplasm]
   Genes: phoE or ompF or ompN or ompC

71. 3CMP transport via diffusion (extracellular to periplasm)
   3 CMP [extracellular space] <-> 3 CMP [periplasm]
   Genes: phoE or ompF or ompN or ompC

72. GDP transport via diffusion (extracellular to periplasm)
   GDP [extracellular space] <-> GDP [periplasm]
   Genes: ompF or ompN or ompC or phoE

73. Trimethylamine transport via diffusion (extracellular to periplasm)
   Trimethylamine [extracellular space] <-> Trimethylamine [periplasm]
   Genes: phoE or ompF or ompN or ompC

74. Trimethylamine N-oxide transport via diffusion (extracellular to periplasm)
   Trimethylamine N-oxide [extracellular space] <-> Trimethylamine N-oxide [periplasm]
   Genes: phoE or ompF or ompN or ompC

75. Trehalose transport via diffusion (extracellular to periplasm)
   Trehalose [extracellular space] <-> Trehalose [periplasm]
   Genes: phoE or ompF or ompN or ompC

76. L-tryptophan transport via diffusion (extracellular to periplasm)
   L-Tryptophan [extracellular space] <-> L-Tryptophan [periplasm]
   Genes: phoE or ompF or ompN or ompC

77. Pantothenate transport via diffusion (extracellular to periplasm)
   (R)-Pantothenate [extracellular space] <-> (R)-Pantothenate [periplasm]
   Genes: phoE or ompF or ompN or ompC

78. Thiosulfate transport via diffusion (extracellular to periplasm)
   Thiosulfate [extracellular space] <-> Thiosulfate [periplasm]
   Genes: phoE or ompF or ompN or ompC

79. L-tyrosine transport via diffusion (extracellular to periplasm)
   L-Tyrosine [extracellular space] <-> L-Tyrosine [periplasm]
   Genes: phoE or ompF or ompN or ompC

80. Uracil transport via diffusion (extracellular to periplasm)
   Uracil [extracellular space] <-> Uracil [periplasm]
   Genes: phoE or ompF or ompN or ompC

81. Urea transport via diffusion (extracellular to periplasm)
   Urea [extracellular space] <-> Urea [periplasm]
   Genes: phoE or ompF or ompN or ompC

82. Ethanesulfonate transport via diffusion (extracellular to periplasm)
   Ethanesulfonate [extracellular space] <-> Ethanesulfonate [periplasm]
   Genes: phoE or ompF or ompN or ompC

83. Butanesulfonate transport via diffusion (extracellular to periplasm)
   Butanesulfonate [extracellular space] <-> Butanesulfonate [periplasm]
   Genes: phoE or ompF or ompN or ompC

84. Lipoate transport via diffusion (extracellular to periplasm)
   Lipoate [extracellular space] <-> Lipoate [periplasm]
   Genes: ompN or ompC or ompF or phoE

85. L-valine transport via diffusion (extracellular to periplasm)
   L-Valine [extracellular space] <-> L-Valine [periplasm]
   Genes: phoE or ompF or ompN or ompC

86. Xanthine transport via diffusion (extracellular to periplasm)
   Xanthine [extracellular space] <-> Xanthine [periplasm]
   Genes: phoE or ompF or ompN or ompC

87. D-xylose transport via diffusion (extracellular to periplasm)
   D-Xylose [extracellular space] <-> D-Xylose [periplasm]
   Genes: phoE or ompF or ompN or ompC

88. 3-phenylpropionate transport via diffusion (extracellular to periplasm)
   Phenylpropanoate [extracellular space] <-> Phenylpropanoate [periplasm]
   Genes: phoE or ompF or ompN or ompC

89. 4-aminobutyrate transport via diffusion (extracellular to periplasm)
   4-Aminobutanoate [extracellular space] <-> 4-Aminobutanoate [periplasm]
   Genes: phoE or ompF or ompN or ompC

90. Phosphonate transport via diffusion (extracellular to periplasm)
   Phosphonate [extracellular space] <-> Phosphonate [periplasm]
   Genes: phoE or ompF or ompN or ompC

91. Beta D-galactose transport via diffusion (extracellular to periplasm)
   Beta D-Galactose [extracellular space] <-> Beta D-Galactose [periplasm]
   Genes: ompC or phoE or ompF or ompN

92. Putrescine transport via diffusion (extracellular to periplasm)
   Putrescine [extracellular space] <-> Putrescine [periplasm]
   Genes: phoE or ompF or ompN or ompC

93. Pyruvate transport via diffusion (extracellular to periplasm)
   Pyruvate [extracellular space] <-> Pyruvate [periplasm]
   Genes: phoE or ompF or ompN or ompC

94. Sulfoaceate transport via diffusion (extracellular to periplasm)
   Sulfoacetate [extracellular space] <-> Sulfoacetate [periplasm]
   Genes: ompN or ompC or phoE or ompF

95. D-serine transport via diffusion (extracellular to periplasm)
   D-Serine [extracellular space] <-> D-Serine [periplasm]
   Genes: phoE or ompF or ompN or ompC

96. L-serine transport via diffusion (extracellular to periplasm)
   L-Serine [extracellular space] <-> L-Serine [periplasm]
   Genes: phoE or ompF or ompN or ompC

97. Nitric oxide transport via diffusion (extracellular to periplasm)
   Nitric oxide [extracellular space] <-> Nitric oxide [periplasm]
   Genes: phoE or ompF or ompN or ompC

98. Nitrious oxide transport via diffusion (extracellular to periplasm)
   Nitrous oxide [extracellular space] <-> Nitrous oxide [periplasm]
   Genes: phoE or ompF or ompN or ompC

99. Phenethylamine transport via diffusion (extracellular to periplasm)
   Phenethylamine [extracellular space] <-> Phenethylamine [periplasm]
   Genes: phoE or ompF or ompN or ompC

100. Phenethylacetaldehyde transport via diffusion (extracellular to periplasm)
   Phenylacetaldehyde [extracellular space] <-> Phenylacetaldehyde [periplasm]
   Genes: phoE or ompF or ompN or ompC

101. N-acetyl-D-galactosamine 1-phosphate transport via diffusion (extracellular to periplasm)
   N-Acetyl-D-galactosamine 1-phosphate [extracellular space] <-> N-Acetyl-D-galactosamine 1-phosphate [periplasm]
   Genes: phoE or ompF or ompN or ompC

102. N-acetyl-D-galactosamine transport via diffusion (extracellular to periplasm)
   N-Acetyl-D-galactosamine [extracellular space] <-> N-Acetyl-D-galactosamine [periplasm]
   Genes: phoE or ompF or ompN or ompC

103. D-glucuronate 1-phosphate transport via diffusion (extracellular to periplasm)
   D-Glucuronate 1-phosphate [extracellular space] <-> D-Glucuronate 1-phosphate [periplasm]
   Genes: phoE or ompF or ompN or ompC

104. UDP-D-glucuronate transport via diffusion (extracellular to periplasm)
   UDP-D-glucuronate [extracellular space] <-> UDP-D-glucuronate [periplasm]
   Genes: phoE or ompF or ompN or ompC

105. Isethionate transport via diffusion (extracellular to periplasm)
   Isethionic acid [extracellular space] <-> Isethionic acid [periplasm]
   Genes: phoE or ompF or ompN or ompC

106. UDPglucose transport via diffusion (extracellular to periplasm)
   UDPglucose [extracellular space] <-> UDPglucose [periplasm]
   Genes: phoE or ompF or ompN or ompC

107. UDPgalactose transport via diffusion (extracellular to periplasm)
   UDPgalactose [extracellular space] <-> UDPgalactose [periplasm]
   Genes: ompF or ompN or ompC or phoE

108. N-acetyl-D-glucosamine 1-phosphate transport via diffusion (extracellular to periplasm)
   N-Acetyl-D-glucosamine 1-phosphate [extracellular space] <-> N-Acetyl-D-glucosamine 1-phosphate [periplasm]
   Genes: phoE or ompF or ompN or ompC

109. UDP-N-acetyl-D-glucosamine transport via diffusion (extracellular to periplasm)
   UDP-N-acetyl-D-glucosamine [extracellular space] <-> UDP-N-acetyl-D-glucosamine [periplasm]
   Genes: phoE or ompF or ompN or ompC

110. UDP-N-acetyl-D-galactosamine transport via diffusion (extracellular to periplasm)
   UDP-N-acetyl-D-galactosamine [extracellular space] <-> UDP-N-acetyl-D-galactosamine [periplasm]
   Genes: phoE or ompF or ompN or ompC

111. Cyanide transport via diffusion (extracellular to periplasm)
   Hydrogen cyanide [extracellular space] <-> Hydrogen cyanide [periplasm]
   Genes: phoE or ompF or ompN or ompC

112. Sulfite transport via diffusion (extracellular to periplasm)
   Sulfite [extracellular space] <-> Sulfite [periplasm]
   Genes: phoE or ompF or ompN or ompC

113. Thiocyanate transport via diffusion (extracellular to periplasm)
   Thiocyanate [extracellular space] <-> Thiocyanate [periplasm]
   Genes: phoE or ompF or ompN or ompC

114. L-methionine S-oxide diffusion (extracellular)
   L-Methionine Sulfoxide [extracellular space] <-> L-Methionine Sulfoxide [periplasm]
   Genes: phoE or ompF or ompN or ompC

115. L-methionine R-oxide diffusion (extracellular)
   L-methionine-R-sulfoxide [extracellular space] <-> L-methionine-R-sulfoxide [periplasm]
   Genes: phoE or ompF or ompN or ompC

116. 3UMP transport via diffusion (extracellular to periplasm)
   3 UMP [extracellular space] <-> 3 UMP [periplasm]
   Genes: phoE or ompF or ompN or ompC

117. Methanesulfonate transport via diffusion (extracellular to periplasm)
   Methanesulfonate [extracellular space] <-> Methanesulfonate [periplasm]
   Genes: phoE or ompF or ompN or ompC

118. 3GMP transport via diffusion (extracellular to periplasm)
   Guanosine 3 phosphate [extracellular space] <-> Guanosine 3 phosphate [periplasm]
   Genes: phoE or ompF or ompN or ompC

119. Sulfate transport via diffusion (extracellular to periplasm)
   Sulfate [extracellular space] <-> Sulfate [periplasm]
   Genes: phoE or ompF or ompN or ompC

120. Dopamine transport via diffusion (extracellular to periplasm)
   Dopamine [extracellular space] <-> Dopamine [periplasm]
   Genes: phoE or ompF or ompN or ompC

121. 4-hydroxyphenylacetaldehyde transport via diffusion (extracellular to periplasm)
   4-Hydroxyphenylacetaldehyde [extracellular space] <-> 4-Hydroxyphenylacetaldehyde [periplasm]
   Genes: phoE or ompF or ompN or ompC

122. Spermidine transport via diffusion (extracellular to periplasm)
   Spermidine [extracellular space] <-> Spermidine [periplasm]
   Genes: ompC or phoE or ompF or ompN

123. Ethanolamine transport via diffusion (extracellular)
   Ethanolamine [extracellular space] <-> Ethanolamine [periplasm]
   Genes: phoE or ompF or ompN or ompC

124. Glycerophosphserine transport via diffusion (extracellular to periplasm)
   Glycerophosphoserine [extracellular space] <-> Glycerophosphoserine [periplasm]
   Genes: phoE or ompF or ompN or ompC

125. Succinate transport via diffusion (extracellular to periplasm)
   Succinate [extracellular space] <-> Succinate [periplasm]
   Genes: phoE or ompF or ompN or ompC

126. Sucrose transport transport via diffusion (extracellular to periplasm)
   Sucrose [extracellular space] <-> Sucrose [periplasm]
   Genes: phoE or ompF or ompN or ompC

127. Glycerol-2-phosphate transport via diffusion (extracellular to periplasm)
   Glycerol 2-phosphate [extracellular space] <-> Glycerol 2-phosphate [periplasm]
   Genes: phoE or ompF or ompN or ompC

128. Phospho-L-serine transport via diffusion (extracellular to periplasm)
   O-Phospho-L-serine [extracellular space] <-> O-Phospho-L-serine [periplasm]
   Genes: phoE or ompF or ompN or ompC

129. Tartrate transport via diffusion (extracellular to periplasm)
   L-tartrate [extracellular space] <-> L-tartrate [periplasm]
   Genes: phoE or ompF or ompN or ompC

130. Ribose 5-phosphate transport via diffusion (extracellular to periplasm)
   Alpha-D-Ribose 5-phosphate [extracellular space] <-> Alpha-D-Ribose 5-phosphate [periplasm]
   Genes: phoE or ompF or ompN or ompC

131. Phospho-L-threonine transport via diffusion (extracellular to periplasm)
   L-Threonine O-3-phosphate [extracellular space] <-> L-Threonine O-3-phosphate [periplasm]
   Genes: phoE or ompF or ompN or ompC

132. Phopho-L-tyrosine transport via diffusion (extracellular to periplasm)
   Phosphotyrosine [extracellular space] <-> Phosphotyrosine [periplasm]
   Genes: phoE or ompF or ompN or ompC

133. Taurine transport via diffusion (extracellular to periplasm)
   Taurine [extracellular space] <-> Taurine [periplasm]
   Genes: phoE or ompF or ompN or ompC

134. L-threonine transport via diffusion (extracellular to periplasm)
   L-Threonine [extracellular space] <-> L-Threonine [periplasm]
   Genes: phoE or ompF or ompN or ompC

135. Thymidine transport via diffusion (extracellular to periplasm)
   Thymidine [extracellular space] <-> Thymidine [periplasm]
   Genes: phoE or ompF or ompN or ompC

136. Citrate transport via diffusion (extracellular to periplasm)
   Citrate [extracellular space] <-> Citrate [periplasm]
   Genes: phoE or ompF or ompN or ompC

137. N-Acetyl-D-glucosamine transport via diffusion (extracellular to periplasm)
   N-Acetyl-D-glucosamine [extracellular space] <-> N-Acetyl-D-glucosamine [periplasm]
   Genes: phoE or ompF or ompN or ompC

138. D-methionine transport via diffusion (extracellular to periplasm)
   D-Methionine [extracellular space] <-> D-Methionine [periplasm]
   Genes: phoE or ompF or ompN or ompC